Metabolic pathways - Argiope bruennichi (wasp spider) (part 5 of 10)
KEGG pathway abru01100
Organism: Argiope bruennichi (wasp spider) (Eukaryotes > Animals > other Arthropods > Chelicerates)
Projected from a reference pathway through KEGG orthologs, so not all of it need apply to this organism.

## Lipoic acid biosynthesis, plants and bacteria, octanoyl-ACP => dihydrolipoyl-E2/H (module M00881, partly present)
(1) Octanoyl-[acp] <=> [Lipoyl-carrier protein E2]-N6-octanoyl-L-lysine. Octanoyl-[acp] + Lipoyl-carrier protein E2 <=> [Lipoyl-carrier protein E2]-N6-octanoyl-L-lysine + Acyl-carrier protein (R12427, EC 2.3.1.181). Catalysed by lipoyltransferase 1: Lipt1.
(2) [Lipoyl-carrier protein E2]-N6-octanoyl-L-lysine <=> Enzyme N6-(dihydrolipoyl)lysine. [Lipoyl-carrier protein E2]-N6-octanoyl-L-lysine + [Fe-S] cluster scaffold protein carrying a [4Fe-4S]2+ cluster + 2 S-Adenosyl-L-methionine + 2 Reduced [2Fe-2S] ferredoxin + 8 H+ <=> Enzyme N6-(dihydrolipoyl)lysine + [Fe-S] cluster scaffold protein + 2 Hydrogen sulfide + 4 Fe2+ + 2 L-Methionine + 2 5'-Deoxyadenosine + 2 Oxidized [2Fe-2S] ferredoxin (R12423, EC 2.8.1.8). Catalysed by lipoyl synthase: Las.
(3) From the substrate of step 1: Octanoyl-[acp] <=> [Glycine cleavage system H]-N6-octanoyl-L-lysine. Reaction R12428 (Lipt2), as in step 1 of module M00883.
(4) [Glycine cleavage system H]-N6-octanoyl-L-lysine <=> Dihydrolipoylprotein. Reaction R12424 (Las), as in step 2 of module M00883.

## Molybdenum cofactor biosynthesis, GTP => molybdenum cofactor (module M00880, partly present)
(1) GTP <=> (8S)-3',8-Cyclo-7,8-dihydroguanosine 5'-triphosphate. GTP + S-Adenosyl-L-methionine + Reduced acceptor <=> (8S)-3',8-Cyclo-7,8-dihydroguanosine 5'-triphosphate + 5'-Deoxyadenosine + L-Methionine + Acceptor (R09394, EC 4.1.99.22). Catalysed by GTP 3',8-cyclase / cyclic pyranopterin monophosphate synthase: Mocs1 (129988601).
(2) (8S)-3',8-Cyclo-7,8-dihydroguanosine 5'-triphosphate <=> Precursor Z. (8S)-3',8-Cyclo-7,8-dihydroguanosine 5'-triphosphate + H2O <=> Precursor Z + Diphosphate (R11372, EC 4.6.1.17). Catalysed by GTP 3',8-cyclase / cyclic pyranopterin monophosphate synthase: Mocs1.
(3) Precursor Z <=> Molybdopterin. Reaction R09395. No gene is listed for this step.
(4) Molybdopterin <=> Adenylated molybdopterin. ATP + Molybdopterin <=> Diphosphate + Adenylated molybdopterin (R09726, EC 2.7.7.75). Catalysed by gephyrin: 129962717.
(5) Adenylated molybdopterin <=> Molybdoenzyme molybdenum cofactor. Adenylated molybdopterin + Molybdate <=> Molybdoenzyme molybdenum cofactor + AMP + H2O (R09735, EC 2.10.1.1). Catalysed by gephyrin: 129962717.

## Ornithine-ammonia cycle (module M00978, partly present)
(1) Ammonia <=> L-Glutamine. ATP + L-Glutamate + Ammonia <=> ADP + Orthophosphate + L-Glutamine (R00253, EC 6.3.1.2). Catalysed by glutamine synthetase: 129981055, 129983612, 129984297.
(2) L-Glutamine <=> Carbamoyl phosphate. Reaction R00575 (rudimentary), as in step 1 of module M00051.
(3) Carbamoyl phosphate <=> L-Citrulline. Reaction R01398. No gene is listed for this step.
(4) L-Citrulline <=> N-(L-Arginino)succinate. ATP + L-Citrulline + L-Aspartate <=> AMP + Diphosphate + N-(L-Arginino)succinate (R01954, EC 6.3.4.5). Catalysed by argininosuccinate synthase: Ass (129983826).
(5) N-(L-Arginino)succinate <=> L-Arginine. N-(L-Arginino)succinate <=> Fumarate + L-Arginine (R01086, EC 4.3.2.1). Catalysed by argininosuccinate lyase: Argl (129965806).
(6) L-Arginine <=> CO2 + Ammonia. Reaction R13308. No gene is listed for this step.

## Inositol phosphate metabolism, Ins(1,3,4,5)P4 => Ins(1,3,4)P3 => myo-inositol (module M00131, partly present)
(1) 1D-myo-Inositol 1,3,4,5-tetrakisphosphate <=> 1D-myo-Inositol 1,3,4-trisphosphate. 1D-myo-Inositol 1,3,4,5-tetrakisphosphate + H2O <=> 1D-myo-Inositol 1,3,4-trisphosphate + Orthophosphate (R03430, EC 3.1.3.56). Catalysed by inositol polyphosphate 5-phosphatase INPP5A: 5PtaseI (129956459); inositol polyphosphate 5-phosphatase INPP5J/K: 129968706.
(2) 1D-myo-Inositol 1,3,4-trisphosphate <=> D-myo-Inositol 3,4-bisphosphate. 1D-myo-Inositol 1,3,4-trisphosphate + H2O <=> D-myo-Inositol 3,4-bisphosphate + Orthophosphate (R03427, EC 3.1.3.57). Catalysed by inositol polyphosphate 1-phosphatase: Ipp (129989339).
(3) D-myo-Inositol 3,4-bisphosphate <=> 1D-myo-Inositol 3-phosphate. Reaction R04372. No gene is listed for this step.
(4) 1D-myo-Inositol 3-phosphate <=> myo-Inositol. 1D-myo-Inositol 3-phosphate + H2O <=> myo-Inositol + Orthophosphate (R01187, EC 3.1.3.25). Catalysed by myo-inositol-1(or 4)-monophosphatase: 129965448.

## Catecholamine biosynthesis, tyrosine => dopamine => noradrenaline => adrenaline (module M00042, partly present)
(1) L-Tyrosine <=> 3,4-Dihydroxy-L-phenylalanine. Tetrahydrobiopterin + L-Tyrosine + Oxygen <=> 3,4-Dihydroxy-L-phenylalanine + Dihydrobiopterin + H2O (R01815, EC 1.14.16.2). Catalysed by tyrosine 3-monooxygenase: ple (129963917), 129965778.
(2) 3,4-Dihydroxy-L-phenylalanine <=> Dopamine. 3,4-Dihydroxy-L-phenylalanine <=> Dopamine + CO2 (R02080, EC 4.1.1.28). Catalysed by aromatic-L-amino-acid/L-tryptophan decarboxylase: 129981278.
(3) Dopamine <=> L-Noradrenaline. Dopamine + 2 Ascorbate + Oxygen <=> L-Noradrenaline + 2 Monodehydroascorbate + H2O (R02535, EC 1.14.17.1). Catalysed by dopamine beta-monooxygenase: Tbh (129960344).
(4) L-Noradrenaline <=> L-Adrenaline. Reaction R02533. No gene is listed for this step.

## Dermatan sulfate degradation (module M00076, partly present)
(1) Dermatan sulfate <=> (GalNAc)2 (GlcA)1 (LIdoA)1 (S)3. Reaction R07820. No gene is listed for this step.
(2) (GalNAc)2 (GlcA)1 (LIdoA)1 (S)3 <=> (GalNAc)2 (GlcA)1 (LIdoA)1 (S)2. G13041 + H2O <=> G13042 + Sulfate (R07821, EC 3.1.6.13). Catalysed by iduronate 2-sulfatase: Ids.
(3) (GalNAc)2 (GlcA)1 (LIdoA)1 (S)2 <=> (GalNAc)2 (GlcA)1 (S)2. G13042 + H2O <=> G12336 + L-Iduronic acid (R07822, EC 3.2.1.76). Catalysed by L-iduronidase: 129960065.
(4) (GalNAc)2 (GlcA)1 (S)2 <=> (GalNAc)2 (GlcA)1 (S)1. G12336 + H2O <=> G13043 + Sulfate (R07823, EC 3.1.6.12). Catalysed by arylsulfatase B: 129958218, 129960292, 129960922, 129963257, 129965581, 129968573, 129968574, 129968783, 129968785, 129968786, 129968898, 129969366.
(5) (GalNAc)2 (GlcA)1 (S)1 <=> DWA-2. Reaction R07824. No gene is listed for this step.

## Glycogen biosynthesis, glucose-1P => glycogen/starch (module M00854, partly present)
(1) D-Glucose 1-phosphate <=> UDP-glucose. Reaction R00289 (129962230, 129965913, 129984401), as in step 3 of module M00549.
(2) UDP-glucose <=> Amylose. UDP-glucose + Amylose <=> UDP + Amylose (R00292, EC 2.4.1.11). Catalysed by glycogen synthase: GlyS (129985149).
(3) From the substrate of step 1: D-Glucose 1-phosphate <=> ADP-glucose. Reaction R00948. No gene is listed for this step.
(4) ADP-glucose <=> Amylose. Reaction R02421. No gene is listed for this step.
(5) Amylose <=> Starch (R02110, EC 2.4.1.18). Catalysed by 1,4-alpha-glucan branching enzyme: AGBE (129988680).

## CMP-Neu5Ac/Neu5Gc biosynthesis, animals, UDP-GlcNAc => CMP-Neu5Ac => CMP-Neu5Gc (module M00955, partly present)
(1) UDP-N-acetyl-alpha-D-glucosamine <=> N-Acetyl-D-mannosamine. Reaction R00414. No gene is listed for this step.
(2) N-Acetyl-D-mannosamine <=> N-Acetyl-D-mannosamine 6-phosphate. Reaction R02705. No gene is listed for this step.
(3) N-Acetyl-D-mannosamine 6-phosphate <=> N-Acetylneuraminate 9-phosphate. N-Acetylneuraminate 9-phosphate + Orthophosphate <=> N-Acetyl-D-mannosamine 6-phosphate + Phosphoenolpyruvate + H2O (R04435, EC 2.5.1.56, 2.5.1.57). Catalysed by sialic acid synthase: 129958113, 129958114, 129958115.
(4) N-Acetylneuraminate 9-phosphate <=> N-Acetylneuraminate. N-Acetylneuraminate 9-phosphate + H2O <=> N-Acetylneuraminate + Orthophosphate (R01805, EC 3.1.3.29). Catalysed by N-acylneuraminate-9-phosphatase: 129981879.
(5) N-Acetylneuraminate <=> CMP-N-acetylneuraminate. CTP + N-Acetylneuraminate <=> Diphosphate + CMP-N-acetylneuraminate (R01117, EC 2.7.7.43). Catalysed by N-acylneuraminate/3-deoxy-D-glycero-D-galacto-nononate cytidylyltransferase: Csas (129983717).
(6) CMP-N-acetylneuraminate <=> CMP-N-glycoloylneuraminate. Reaction R01115. No gene is listed for this step.

## C19-Steroid hormone biosynthesis, pregnenolone => testosterone => dihydrotestosterone (module M00976, partly present)
(1) Pregnenolone <=> 17alpha-Hydroxypregnenolone. Reaction R03783. No gene is listed for this step.
(2) 17alpha-Hydroxypregnenolone <=> Dehydroepiandrosterone. Reaction R08517. No gene is listed for this step.
(3) Dehydroepiandrosterone <=> Androstenedione. Dehydroepiandrosterone + NAD+ <=> Androstenedione + NADH + H+ (R01837, EC 1.1.1.145, 5.3.3.1). Catalysed by 3beta-hydroxy-Delta5-steroid dehydrogenase / steroid Delta-isomerase: 129960448.
(4) Androstenedione <=> Testosterone. Testosterone + NAD+ <=> Androstenedione + NADH + H+ (R01836, EC 1.1.1.239). Catalysed by 17beta-estradiol 17-dehydrogenase / 3alpha(17beta)-hydroxysteroid dehydrogenase (NAD+): 129965827; 17beta-estradiol 17-dehydrogenase / 3alpha(17beta)-hydroxysteroid dehydrogenase (NAD+) / 3-oxoacyl-[acyl-carrier protein] reductase alpha subunit: 129969403.
(5) Testosterone <=> Dihydrotestosterone. Dihydrotestosterone + NADP+ <=> Testosterone + NADPH + H+ (R02497, EC 1.3.1.22). Catalysed by 3-oxo-5-alpha-steroid 4-dehydrogenase 3 / polyprenol reductase: 129969636.

## GABA biosynthesis, eukaryotes, putrescine => GABA (module M00135, partly present)
(1) Putrescine <=> N-Acetylputrescine. Reaction R01156. No gene is listed for this step.
(2) N-Acetylputrescine <=> N4-Acetylaminobutanal. N-Acetylputrescine + H2O + Oxygen <=> N4-Acetylaminobutanal + Ammonia + Hydrogen peroxide (R04025, EC 1.4.3.4). Catalysed by monoamine oxidase: 129958194, 129958196, 129958995, 129959088, 129959089, 129975651.
(3) N4-Acetylaminobutanal <=> 4-Acetamidobutanoate. N4-Acetylaminobutanal + NAD+ + H2O <=> 4-Acetamidobutanoate + NADH + H+ (R05050, EC 1.2.1.3). Catalysed by aldehyde dehydrogenase (NAD+): 129963712, 129964992, 129966167; aldehyde dehydrogenase family 9 member A1: 129981061; aldehyde dehydrogenase family 7 member A1: Aldh7A1.
(4) 4-Acetamidobutanoate <=> 4-Aminobutanoate. Reaction R01987. No gene is listed for this step.

## Melatonin biosynthesis, animals, tryptophan => serotonin => melatonin (module M00037, partly present)
(1) L-Tryptophan <=> 5-Hydroxy-L-tryptophan. Tetrahydrobiopterin + L-Tryptophan + Oxygen <=> 5-Hydroxy-L-tryptophan + Dihydrobiopterin + H2O (R01814, EC 1.14.16.4). Catalysed by tryptophan 5-monooxygenase: 129963249.
(2) 5-Hydroxy-L-tryptophan <=> Serotonin. 5-Hydroxy-L-tryptophan <=> Serotonin + CO2 (R02701, EC 4.1.1.28). Catalysed by aromatic-L-amino-acid/L-tryptophan decarboxylase: 129981278.
(3) Serotonin <=> N-Acetylserotonin. Reaction R02911. No gene is listed for this step.
(4) N-Acetylserotonin <=> Melatonin. Reaction R03130. No gene is listed for this step.

## Sulfoglycolipids biosynthesis, ceramide/1-alkyl-2-acylglycerol => sulfatide/seminolipid (module M00067, partly present)
(1) N-Acylsphingosine <=> Galactosylceramide. Reaction R01500. No gene is listed for this step.
(2) Galactosylceramide <=> Sulfatide. 3'-Phosphoadenylyl sulfate + Galactosylceramide <=> Adenosine 3',5'-bisphosphate + Sulfatide (R04017, EC 2.8.2.11). Catalysed by galactosylceramide sulfotransferase: 129980603, 129980974.
(3) New starting compound: 1-Alkyl-2-acylglycerol <=> Galactosyl-1-alkyl-2-acylglycerol. Reaction R10804. No gene is listed for this step.
(4) Galactosyl-1-alkyl-2-acylglycerol <=> Seminolipid. 3'-Phosphoadenylyl sulfate + Galactosyl-1-alkyl-2-acylglycerol <=> Adenosine 3',5'-bisphosphate + Seminolipid (R10805, EC 2.8.2.11). Catalysed by galactosylceramide sulfotransferase: 129980603, 129980974.

## Phosphatidylethanolamine (PE) biosynthesis, PA => PS => PE (module M00093, partly present)
(1) Phosphatidate <=> CDP-diacylglycerol. CTP + Phosphatidate <=> Diphosphate + CDP-diacylglycerol (R01799, EC 2.7.7.41). Catalysed by phosphatidate cytidylyltransferase: Cds (129963186).
(2) CDP-diacylglycerol <=> Phosphatidylserine. Reaction R01800. No gene is listed for this step.
(3) Phosphatidylserine <=> Phosphatidylethanolamine. Phosphatidylserine <=> Phosphatidylethanolamine + CO2 (R02055, EC 4.1.1.65). Catalysed by phosphatidylserine decarboxylase: Pisd (129962603).

## Guanine ribonucleotide degradation, GMP => Urate (module M00959, partly present)
(1) GMP <=> Guanosine. GMP + H2O <=> Guanosine + Orthophosphate (R01227, EC 3.1.3.5). Catalysed by 5'-nucleotidase: Nt5b, 129966466, 129971662; 5'-nucleotidase: 129976048.
(2) Guanosine <=> Guanine. Guanosine + Orthophosphate <=> Guanine + alpha-D-Ribose 1-phosphate (R02147, EC 2.4.2.1). Catalysed by purine-nucleoside phosphorylase: 129971368.
(3) Guanine <=> Xanthine. Reaction R01676. No gene is listed for this step.
(4) Xanthine <=> Urate. Reaction R02103 or R02107. No gene is listed for this step.

## Molting hormone biosynthesis, insects, 2,22,25-trideoxyecdysone => ecdysone => 20-hydroxyecdysone (module M01013, partly present)
(1) 2,22,25-Trideoxyecdysone <=> 2,22-Dideoxyecdysone. Reaction R08133. No gene is listed for this step.
(2) 2,22-Dideoxyecdysone <=> 2-Deoxyecdysone. 2,22-Dideoxyecdysone + Oxygen + 2 Reduced adrenal ferredoxin + 2 H+ <=> 2-Deoxyecdysone + 2 Oxidized adrenal ferredoxin + H2O (R08134, EC 1.14.15.44). Catalysed by 3-dehydro-2,22-dideoxyecdysone 22-hydroxylase: 129965503, 129981265, 129984310, 129988671.
(3) 2-Deoxyecdysone <=> Ecdysone (R08135, EC 1.14.-.-). Catalysed by ecdysteroid 2-hydroxylase: sad (129972360).
(4) Ecdysone <=> 20-Hydroxyecdysone. Ecdysone + Reduced acceptor + Oxygen <=> 20-Hydroxyecdysone + Acceptor + H2O (R02374, EC 1.14.99.22). Catalysed by ecdysone 20-monooxygenase: 129972910.

## Further reactions
  (25R)-3alpha,7alpha,12alpha-Trihydroxy-5beta-cholestan-26-oyl-CoA <=> (25S)-3alpha,7alpha,12alpha-Trihydroxy-5beta-cholestan-26-oyl-CoA (R08734, EC 5.1.99.4). Catalysed by alpha-methylacyl-CoA racemase: Amacr (129964249).
  (25R)-3alpha,7alpha-Dihydroxy-5beta-cholestanoyl-CoA <=> (25S)-3alpha,7alpha-Dihydroxy-5beta-cholestanoyl-CoA (R08739, EC 5.1.99.4). Catalysed by alpha-methylacyl-CoA racemase: Amacr.
  (3S)-Citramalyl-CoA <=> Acetyl-CoA + Pyruvate (R00237, EC 4.1.3.25). Catalysed by (S)-citramalyl-CoA lyase: 129967106.
  4,4-Dimethyl-5alpha-cholesta-8,14,24-trien-3beta-ol <=> 14-Demethyllanosterol. 14-Demethyllanosterol + NADP+ <=> 4,4-Dimethyl-5alpha-cholesta-8,14,24-trien-3beta-ol + NADPH + H+ (R05639, EC 1.3.1.70). Catalysed by Delta14-sterol reductase (lamin-B receptor): LBR (129983839).
  OPC8-CoA <=> trans-2-Enoyl-OPC8-CoA. OPC8-CoA + FAD <=> trans-2-Enoyl-OPC8-CoA + FADH2 (R07888, EC 1.3.3.6). Catalysed by acyl-CoA oxidase: 129965728, 129965968, 129966161, ACOX1.
  OPC6-CoA <=> trans-2-Enoyl-OPC6-CoA. OPC6-CoA + FAD <=> trans-2-Enoyl-OPC6-CoA + FADH2 (R07892, EC 1.3.3.6). Catalysed by acyl-CoA oxidase: 129965728, 129965968, 129966161, ACOX1.
  OPC4-CoA <=> trans-2-Enoyl-OPC4-CoA. OPC4-CoA + FAD <=> trans-2-Enoyl-OPC4-CoA + FADH2 (R07896, EC 1.3.3.6). Catalysed by acyl-CoA oxidase: 129965728, 129965968, 129966161, ACOX1.
  Pyruvate <=> Oxaloacetate. ATP + Pyruvate + HCO3- <=> ADP + Orthophosphate + Oxaloacetate (R00344, EC 6.4.1.1). Catalysed by pyruvate carboxylase: PCB (129957117).
  Citrate <=> Acetyl-CoA. ATP + Citrate + CoA <=> ADP + Orthophosphate + Acetyl-CoA + Oxaloacetate (R00352, EC 2.3.3.8). Catalysed by ATP citrate (pro-S)-lyase: ATPCL (129965602).
  (2S)-Ethylmalonyl-CoA <=> (2R)-Ethylmalonyl-CoA (R09979, EC 5.1.99.1). Catalysed by methylmalonyl-CoA/ethylmalonyl-CoA epimerase: 129981007.
  2-Oxoglutarate <=> L-Glutamate. L-Glutamate + NADP+ + H2O <=> 2-Oxoglutarate + Ammonia + NADPH + H+ (R00248, EC 1.4.1.3). Catalysed by glutamate dehydrogenase (NAD(P)+): Gdh (129981040).
  D-Erythrose 4-phosphate + Glycerone phosphate <=> Sedoheptulose 1,7-bisphosphate. Sedoheptulose 1,7-bisphosphate <=> Glycerone phosphate + D-Erythrose 4-phosphate (R01829, EC 4.1.2.13). Catalysed by fructose-bisphosphate aldolase, class I: Ald1.
  3-Methyl-2-oxobutanoic acid <=> L-Valine. L-Valine + 2-Oxoglutarate <=> 3-Methyl-2-oxobutanoic acid + L-Glutamate (R01214, EC 2.6.1.42). Catalysed by branched-chain amino acid aminotransferase: Bcat, 129961585.
  (S)-3-Methyl-2-oxopentanoic acid <=> L-Isoleucine. L-Isoleucine + 2-Oxoglutarate <=> (S)-3-Methyl-2-oxopentanoic acid + L-Glutamate (R02199, EC 2.6.1.42). Catalysed by branched-chain amino acid aminotransferase: Bcat, 129961585.
  D-Glycerate <=> 2-Phospho-D-glycerate. D-Glycerate + ATP <=> 2-Phospho-D-glycerate + ADP (R08572, EC 2.7.1.165). Catalysed by glycerate 2-kinase: 129965372.
  L-Glutamate <=> L-Glutamyl-tRNA(Glu). tRNA(Glu) + L-Glutamate + ATP <=> L-Glutamyl-tRNA(Glu) + Diphosphate + AMP (R05578, EC 6.1.1.17). Catalysed by glutamyl-tRNA synthetase: GluRS-m (129975150); bifunctional glutamyl/prolyl-tRNA synthetase: GluProRS (129974910).
  Malonyl-[acp] methyl ester <=> 3-Ketoglutaryl-[acp] methyl ester. Malonyl-[acp] methyl ester + Malonyl-[acyl-carrier protein] <=> 3-Ketoglutaryl-[acp] methyl ester + CO2 + Acyl-carrier protein (R10115, EC 2.3.1.179). Catalysed by 3-oxoacyl-[acyl-carrier-protein] synthase II: 129968912.
  Glutaryl-[acp] methyl ester <=> 3-Ketopimeloyl-[acp] methyl ester. Glutaryl-[acp] methyl ester + Malonyl-[acyl-carrier protein] <=> 3-Ketopimeloyl-[acp] methyl ester + CO2 + Acyl-carrier protein (R10119, EC 2.3.1.179). Catalysed by 3-oxoacyl-[acyl-carrier-protein] synthase II: 129968912.
  Uridine <=> alpha-D-Ribose 1-phosphate. Uridine + Orthophosphate <=> Uracil + alpha-D-Ribose 1-phosphate (R01876, EC 2.4.2.3). Catalysed by uridine phosphorylase: 129976114.
  Riboflavin <=> FMN. ATP + Riboflavin <=> ADP + FMN (R00549, EC 2.7.1.26). Catalysed by riboflavin kinase: Rfk (129965554).
  FMN <=> FAD. ATP + FMN <=> Diphosphate + FAD (R00161, EC 2.7.7.2). Catalysed by FAD synthetase: 129972033.
  5-Methoxy-2-methyl-3-(all-trans-polyprenyl)benzene-1,4-diol <=> 3-Demethylubiquinol. 5-Methoxy-2-methyl-3-(all-trans-polyprenyl)benzene-1,4-diol + Reduced acceptor + Oxygen <=> 3-Demethylubiquinol + Acceptor + H2O (R12067, EC 1.14.99.60). Catalysed by 3-demethoxyubiquinol 3-hydroxylase: Coq7.
  L-Cystathionine <=> L-Homocysteine. L-Cystathionine + H2O <=> L-Homocysteine + Ammonia + Pyruvate (R01286, EC 4.4.1.13). Catalysed by kynurenine---oxoglutarate transaminase / cysteine-S-conjugate beta-lyase / glutamine---phenylpyruvate transaminase: Kyat (129981053).
  Cob(II)yrinate a,c diamide <=> Adenosyl cobyrinate a,c diamide. 2 ATP + 2 Cob(II)yrinate a,c diamide + [Reduced NADPH---hemoprotein reductase] <=> 2 Triphosphate + 2 Adenosyl cobyrinate a,c diamide + [Oxidized NADPH---hemoprotein reductase] (R12184, EC 2.5.1.17). Catalysed by cob(I)alamin adenosyltransferase: 129987853.
  5-Carboxy-2-pentenoyl-CoA <=> (3S)-3-Hydroxyadipyl-CoA. 5-Carboxy-2-pentenoyl-CoA + H2O <=> (3S)-3-Hydroxyadipyl-CoA (R06942, EC 4.2.1.17). Catalysed by enoyl-CoA hydratase: 129962056; enoyl-CoA hydratase / long-chain 3-hydroxyacyl-CoA dehydrogenase: Mtpalpha.
  (3S)-3-Hydroxyadipyl-CoA <=> 3-Oxoadipyl-CoA. (3S)-3-Hydroxyadipyl-CoA + NAD+ <=> 3-Oxoadipyl-CoA + NADH + H+ (R06941, EC 1.1.1.35). Catalysed by 3-hydroxyacyl-CoA dehydrogenase: 129972550.
  D-Fructose 6-phosphate <=> D-Mannose 6-phosphate. D-Mannose 6-phosphate <=> D-Fructose 6-phosphate (R00772, EC 5.3.1.8). Catalysed by mannose-6-phosphate isomerase: Mpi (129964024).
  Oxaloacetate <=> L-Aspartate. L-Aspartate + 2-Oxoglutarate <=> Oxaloacetate + L-Glutamate (R00355, EC 2.6.1.1). Catalysed by aspartate aminotransferase, cytoplasmic: 129969492, Got1; aspartate aminotransferase, mitochondrial: Got2.
  Pyruvate <=> L-Alanine. L-Alanine + 2-Oxoglutarate <=> Pyruvate + L-Glutamate (R00258, EC 2.6.1.2). Catalysed by alanine transaminase: 129960434, 129963224, 129963800, 129963801, 129963803, 129989503.
  7,8-Dihydroneopterin 3'-triphosphate <=> 6-Carboxy-5,6,7,8-tetrahydropterin. 7,8-Dihydroneopterin 3'-triphosphate + H2O <=> 6-Carboxy-5,6,7,8-tetrahydropterin + Acetaldehyde + Triphosphate (R09959, EC 4.1.2.50). Catalysed by 6-pyruvoyltetrahydropterin/6-carboxytetrahydropterin synthase: purple.
  Acetate <=> Acetyl-CoA. ATP + Acetate + CoA <=> AMP + Diphosphate + Acetyl-CoA (R00235, EC 6.2.1.1). Catalysed by acetyl-CoA synthetase: 129959066, 129963651, 129988674.
  2-Oxo-3-hydroxy-4-phosphobutanoate <=> O-Phospho-4-hydroxy-L-threonine. O-Phospho-4-hydroxy-L-threonine + 2-Oxoglutarate <=> 2-Oxo-3-hydroxy-4-phosphobutanoate + L-Glutamate (R05085, EC 2.6.1.52). Catalysed by phosphoserine aminotransferase: 129957475, 129957621.
  Pyridoxine phosphate <=> Pyridoxal phosphate. Pyridoxine phosphate + Oxygen <=> Hydrogen peroxide + Pyridoxal phosphate (R00278, EC 1.4.3.5). Catalysed by pyridoxamine 5'-phosphate oxidase: 129987515, 129989289, 129989448.
  Thiamin monophosphate <=> Thiamine. Thiamin monophosphate + H2O <=> Thiamine + Orthophosphate (R02135, EC 3.1.3.1, 3.1.3.2). Catalysed by alkaline phosphatase: 129963648, 129967938, 129969329, 129972367, 129972750, 129981940, 129988821; low molecular weight phosphotyrosine protein phosphatase: 129983929, 129984091.
  Thiamine <=> Thiamin diphosphate. ATP + Thiamine <=> AMP + Thiamin diphosphate (R00619, EC 2.7.6.2). Catalysed by thiamine pyrophosphokinase: 129966187.
  L-Tryptophan <=> Tryptamine. L-Tryptophan <=> Tryptamine + CO2 (R00685, EC 4.1.1.105, 4.1.1.28). Catalysed by aromatic-L-amino-acid/L-tryptophan decarboxylase: 129981278.
  17alpha-Hydroxypregnenolone <=> 17alpha-Hydroxyprogesterone. 17alpha-Hydroxypregnenolone + NAD+ <=> 17alpha-Hydroxyprogesterone + NADH + H+ (R03327, EC 1.1.1.145, 5.3.3.1). Catalysed by 3beta-hydroxy-Delta5-steroid dehydrogenase / steroid Delta-isomerase: 129960448.
  2-trans,6-trans-Farnesal <=> Farnesoic acid. 2-trans,6-trans-Farnesal + NAD+ + H2O <=> Farnesoic acid + NADH + H+ (R08146, EC 1.2.1.3). Catalysed by aldehyde dehydrogenase (NAD+): 129963712, 129964992, 129966167.
  Farnesoic acid <=> Methyl farnesoate. Farnesoic acid + S-Adenosyl-L-methionine <=> Methyl farnesoate + S-Adenosyl-L-homocysteine (R08147, EC 2.1.1.325). Catalysed by juvenile hormone-III synthase: 129963743, 129971823, 129972248, 129972378, 129972738, 129975350, 129975992, 129976036, 129976058, 129976154, 129976196, 129976349, 129976367, 129976384, 129976389, 129976409, 129976683, 129983704, 129988789, 129988919.
  Juvenile hormone III acid <=> Juvenile hormone III. Juvenile hormone III acid + S-Adenosyl-L-methionine <=> Juvenile hormone III + S-Adenosyl-L-homocysteine (R08151, EC 2.1.1.325). Catalysed by juvenile hormone-III synthase: 129963743, 129971823, 129972248, 129972378, 129972738, 129975350, 129975992, 129976036, 129976058, 129976154, 129976196, 129976349, 129976367, 129976384, 129976389, 129976409, 129976683, 129983704, 129988789, 129988919.
  Pregnenolone <=> Progesterone. Pregnenolone + NAD+ <=> Progesterone + NADH + H+ (R02216, EC 1.1.1.145, 5.3.3.1). Catalysed by 3beta-hydroxy-Delta5-steroid dehydrogenase / steroid Delta-isomerase: 129960448.
  [Protein]-L-serine + UDP-N-acetyl-D-galactosamine <=> Tn antigen. UDP-N-acetyl-D-galactosamine + [Protein]-L-serine <=> UDP + Tn antigen (R05907, EC 2.4.1.41). Catalysed by polypeptide N-acetylgalactosaminyltransferase: 129956867, 129958381, 129960570, 129961028, Pgant7 (129961490), Pgant35A (129965513), Pgant6 (129965909), 129968439, 129968548, 129969278, 129981553, 129981765, Pgant9 (129988011).
  Tn antigen <=> Thomsen-Friedenreich antigen. UDP-D-galactose + Tn antigen <=> UDP + Thomsen-Friedenreich antigen (R05908, EC 2.4.1.122). Catalysed by glycoprotein-N-acetylgalactosamine 3-beta-galactosyltransferase: 129961778, 129980963.
  L-Cystathionine <=> L-Cysteine. L-Cystathionine + H2O <=> L-Cysteine + Ammonia + 2-Oxobutanoate (R01001, EC 4.4.1.1). Catalysed by cystathionine gamma-lyase: 129972113, 129972753.
  L-Tyrosine <=> Tyramine. L-Tyrosine <=> Tyramine + CO2 (R00736, EC 4.1.1.28). Catalysed by aromatic-L-amino-acid/L-tryptophan decarboxylase: 129981278.
  (2R)-3-Sulfolactate <=> 3-Sulfopyruvate. (2R)-3-Sulfolactate + NAD+ <=> 3-Sulfopyruvate + NADH + H+ (R07136, EC 1.1.1.37). Catalysed by malate dehydrogenase: Mdh1; malate dehydrogenase: Mdh2.
  L-Aspartate <=> beta-Alanine. L-Aspartate <=> beta-Alanine + CO2 (R00489, EC 4.1.1.11, 4.1.1.15). Catalysed by glutamate decarboxylase: Gad1; sulfinoalanine decarboxylase / aspartate 1-decarboxylase: 129958551.
  Acetoacetate <=> (R)-3-Hydroxybutanoate. (R)-3-Hydroxybutanoate + NAD+ <=> Acetoacetate + NADH + H+ (R01361, EC 1.1.1.30). Catalysed by 3-hydroxybutyrate dehydrogenase: 129956151, 129961593, 129961615, 129963899, 129964105, 129964219, 129965695, 129966107, 129966108, 129966118, 129966847, 129966963, 129976163, 129984243, 129988684, 129990715.
  Sarcosine <=> Glycine. Sarcosine + H2O + Oxygen <=> Glycine + Formaldehyde + Hydrogen peroxide (R00610, EC 1.5.3.1). Catalysed by sarcosine oxidase / L-pipecolate oxidase: 129965954.
  Spermine <=> 3-Aminopropanal. Spermine + Oxygen + H2O <=> Spermidine + 3-Aminopropanal + Hydrogen peroxide (R09076, EC 1.5.3.16). Catalysed by spermine oxidase: 129958410, 129987548.
  3-Aminopropanal <=> beta-Alanine. 3-Aminopropanal + NAD+ + H2O <=> beta-Alanine + NADH + H+ (R00904, EC 1.2.1.3, 1.2.1.5). Catalysed by aldehyde dehydrogenase (NAD+): 129963712, 129964992, 129966167; aldehyde dehydrogenase (NAD(P)+): 129958301; aldehyde dehydrogenase family 9 member A1: 129981061; aldehyde dehydrogenase family 7 member A1: Aldh7A1.
  N-Acetyl-alpha-D-galactosamine 1-phosphate <=> UDP-N-acetyl-D-galactosamine. UTP + N-Acetyl-alpha-D-galactosamine 1-phosphate <=> Diphosphate + UDP-N-acetyl-D-galactosamine (R10183, EC 2.7.7.83). Catalysed by UDP-N-acetylglucosamine/UDP-N-acetylgalactosamine diphosphorylase: mmy.
  (S)-Malate <=> Pyruvate + CO2. (S)-Malate + NADP+ <=> Pyruvate + CO2 + NADPH + H+ (R00216, EC 1.1.1.40). Catalysed by malate dehydrogenase (oxaloacetate-decarboxylating)(NADP+): 129983740.
  Sulfate <=> Adenylyl sulfate. ATP + Sulfate <=> Diphosphate + Adenylyl sulfate (R00529, EC 2.7.7.4). Catalysed by 3'-phosphoadenosine 5'-phosphosulfate synthase: Papss (129975604).
  Adenylyl sulfate <=> 3'-Phosphoadenylyl sulfate. ATP + Adenylyl sulfate <=> ADP + 3'-Phosphoadenylyl sulfate (R00509, EC 2.7.1.25). Catalysed by 3'-phosphoadenosine 5'-phosphosulfate synthase: Papss.
  2,5-Dioxopentanoate <=> 2-Oxoglutarate. 2,5-Dioxopentanoate + NADP+ + H2O <=> 2-Oxoglutarate + NADPH + H+ (R00264, EC 1.2.1.3). Catalysed by aldehyde dehydrogenase (NAD+): 129963712, 129964992, 129966167.
  Phenylpyruvate <=> L-Phenylalanine. L-Phenylalanine + 2-Oxoglutarate <=> Phenylpyruvate + L-Glutamate (R00694, EC 2.6.1.1, 2.6.1.5). Catalysed by tyrosine aminotransferase: 129971349, 129972343; aspartate aminotransferase, cytoplasmic: 129969492, Got1; aspartate aminotransferase, mitochondrial: Got2.
  L-Glutamate 5-semialdehyde <=> L-Glutamate. L-Glutamate 5-semialdehyde + NADP+ + H2O <=> L-Glutamate + NADPH + H+ (R13148, EC 1.2.1.88). Catalysed by 1-pyrroline-5-carboxylate dehydrogenase: P5CDh1 (129980585).
  D-Mannose 6-phosphate <=> 3-Deoxy-D-glycero-D-galacto-non-2-ulopyranosonate 9-phosphate. Phosphoenolpyruvate + D-Mannose 6-phosphate + H2O <=> 3-Deoxy-D-glycero-D-galacto-non-2-ulopyranosonate 9-phosphate + Orthophosphate (R11439, EC 2.5.1.132). Catalysed by sialic acid synthase: 129958113, 129958114, 129958115.
  3-Deoxy-D-glycero-D-galacto-non-2-ulopyranosonate <=> CMP-3-deoxy-D-glycero-D-galacto-non-2-ulopyranosonate. CTP + 3-Deoxy-D-glycero-D-galacto-non-2-ulopyranosonate <=> Diphosphate + CMP-3-deoxy-D-glycero-D-galacto-non-2-ulopyranosonate (R11441, EC 2.7.7.92). Catalysed by N-acylneuraminate/3-deoxy-D-glycero-D-galacto-nononate cytidylyltransferase: Csas.
  UDP-glucuronate <=> UDP-D-xylose. UDP-glucuronate <=> UDP-D-xylose + CO2 (R01384, EC 4.1.1.35). Catalysed by UDP-glucuronate decarboxylase: 129976263.
  myo-Inositol <=> D-Glucuronate. myo-Inositol + Oxygen <=> D-Glucuronate + H2O (R01184, EC 1.13.99.1). Catalysed by inositol oxygenase: 129983941.
  N-Acetyl-D-glucosamine <=> N-Acetyl-D-glucosamine 6-phosphate. ATP + N-Acetyl-D-glucosamine <=> ADP + N-Acetyl-D-glucosamine 6-phosphate (R01201, EC 2.7.1.59). Catalysed by N-acetylglucosamine kinase: 129966670.
  N-Acylsphingosine <=> Glucosylceramide. UDP-glucose + N-Acylsphingosine <=> UDP + Glucosylceramide (R01497, EC 2.4.1.80). Catalysed by ceramide glucosyltransferase: GlcT (129987935).
  Betaine aldehyde <=> Betaine. Betaine aldehyde + NAD+ + H2O <=> Betaine + NADH + 2 H+ (R02565, EC 1.2.1.8). Catalysed by aldehyde dehydrogenase family 7 member A1: Aldh7A1.
  Betaine aldehyde <=> Betaine. Betaine aldehyde + NADP+ + H2O <=> Betaine + NADPH + 2 H+ (R02566, EC 1.2.1.8). Catalysed by aldehyde dehydrogenase family 7 member A1: Aldh7A1.
  Lactosylceramide <=> Globotriaosylceramide. UDP-D-galactose + Lactosylceramide <=> UDP + Globotriaosylceramide (R05960, EC 2.4.1.228). Catalysed by lactosylceramide 4-alpha-galactosyltransferase: 129960647, 129981505, 129981868, 129985119.
  Lc3Cer <=> Lc4Cer. UDP-D-galactose + Lc3Cer <=> UDP + Lc4Cer (R06006, EC 2.4.1.86). Catalysed by beta-1,3-galactosyltransferase 5: 129965808; beta-1,3-galactosyltransferase 1: 129960700, 129961084, 129976560, 129981862.
  Hexadecanoic acid <=> Palmitoyl-CoA. ATP + Hexadecanoic acid + CoA <=> AMP + Palmitoyl-CoA + Diphosphate (R01280, EC 6.2.1.3). Catalysed by long-chain-fatty-acid---CoA ligase: Acsl (129960212), 129960304, 129962578, 129963191, 129963273, 129963777, 129963778, 129963779, 129965457, 129971584.
  Ubiquinone + NADH + H+ => Ubiquinol + NAD+. Ubiquinone + NADH + H+ + 4 H+ <=> Ubiquinol + NAD+ + 4 H+ (R11945, EC 7.1.1.2). Catalysed by NADH-ubiquinone oxidoreductase chain 2: ND2 (19591992); NADH-ubiquinone oxidoreductase chain 4: ND4 (19591987); NADH-ubiquinone oxidoreductase chain 4L: ND4L (19591988); NADH-ubiquinone oxidoreductase chain 5: ND5 (19591986); NADH-ubiquinone oxidoreductase chain 6: ND6 (19591989); NADH dehydrogenase (ubiquinone) Fe-S protein 1: ND-75 (129966754); NADH dehydrogenase (ubiquinone) Fe-S protein 2: ND-49 (129968499); NADH dehydrogenase (ubiquinone) Fe-S protein 3: ND-30 (129981166); NADH dehydrogenase (ubiquinone) Fe-S protein 7: 129988354; NADH dehydrogenase (ubiquinone) Fe-S protein 8: ND-23 (129965659); NADH dehydrogenase (ubiquinone) flavoprotein 1: ND-51 (129972821); NADH dehydrogenase (ubiquinone) flavoprotein 2: ND-24 (129963936).
  Ubiquinone + Succinate <=> Ubiquinol + Fumarate (R13223, EC 1.3.5.1). Catalysed by succinate dehydrogenase (ubiquinone) flavoprotein subunit: SdhA; succinate dehydrogenase (ubiquinone) iron-sulfur subunit: SdhB.
  D-Ribose 5-phosphate <=> 5-Phospho-alpha-D-ribose 1-diphosphate. ATP + D-Ribose 5-phosphate <=> AMP + 5-Phospho-alpha-D-ribose 1-diphosphate (R01049, EC 2.7.6.1). Catalysed by ribose-phosphate pyrophosphokinase: 129962740, Prps (129983657).
